Pathway: Biosynthesis of cofactors - Shewanella violacea (part 1 of 2)
KEGG pathway svo01240
Organism: Shewanella violacea (Prokaryotes > Bacteria > other Gammaproteobacteria > Shewanella)
Derived from the reference map by orthology, which does not show that the pathway is active here.
Class: Pathway map

## Heme biosynthesis, plants and bacteria, glutamate => heme (module M00121, complete in this genome)
Step 1: L-Glutamate => L-Glutamyl-tRNA(Glu). tRNA(Glu) + L-Glutamate + ATP <=> L-Glutamyl-tRNA(Glu) + Diphosphate + AMP (R05578, EC 6.1.1.17). Catalysed by glutamyl-tRNA synthetase: gltX (SVI_1542).
Step 2: L-Glutamyl-tRNA(Glu) => (S)-4-Amino-5-oxopentanoate. L-Glutamyl-tRNA(Glu) + NADPH + H+ <=> (S)-4-Amino-5-oxopentanoate + tRNA(Glu) + NADP+ (R04109, EC 1.2.1.70). Catalysed by glutamyl-tRNA reductase: hemA (SVI_3383).
Step 3: (S)-4-Amino-5-oxopentanoate => 5-Aminolevulinate. 5-Aminolevulinate <=> (S)-4-Amino-5-oxopentanoate (R02272, EC 5.4.3.8). Catalysed by glutamate-1-semialdehyde 2,1-aminomutase: hemL-1 (SVI_0895), hemL-2 (SVI_3511).
Step 4: 5-Aminolevulinate => Porphobilinogen. 2 5-Aminolevulinate <=> Porphobilinogen + 2 H2O (R00036, EC 4.2.1.24). Catalysed by porphobilinogen synthase: hemB (SVI_3815).
Step 5: Porphobilinogen => Hydroxymethylbilane. 4 Porphobilinogen + H2O <=> Hydroxymethylbilane + 4 Ammonia (R00084, EC 2.5.1.61). Catalysed by hydroxymethylbilane synthase: hemC (SVI_3841).
Step 6: Hydroxymethylbilane => Uroporphyrinogen III. Hydroxymethylbilane <=> Uroporphyrinogen III + H2O (R03165, EC 4.2.1.75). Catalysed by uroporphyrinogen-III synthase: hemD (SVI_3842).
Step 7: Uroporphyrinogen III => Coproporphyrinogen III. Uroporphyrinogen III <=> Coproporphyrinogen III + 4 CO2 (R03197, EC 4.1.1.37). Catalysed by uroporphyrinogen decarboxylase: hemE (SVI_3909).
Step 8: Coproporphyrinogen III => Protoporphyrinogen IX. Coproporphyrinogen III + Oxygen <=> Protoporphyrinogen IX + 2 CO2 + 2 H2O (R03220, EC 1.3.3.3). Catalysed by coproporphyrinogen III oxidase: hemF (SVI_0070). Alternatively: Coproporphyrinogen III + 2 S-Adenosyl-L-methionine <=> Protoporphyrinogen IX + 2 CO2 + 2 L-Methionine + 2 5'-Deoxyadenosine (R06895, EC 1.3.98.3). Catalysed by oxygen-independent coproporphyrinogen III oxidase: hemN (SVI_0082).
Step 9: Protoporphyrinogen IX => Protoporphyrin. Protoporphyrinogen IX + 3 Quinone <=> Protoporphyrin + 3 Hydroquinone (R09489, EC 1.3.5.3). Catalysed by menaquinone-dependent protoporphyrinogen oxidase: SVI_0056.
Step 10: Protoporphyrin => Heme. Protoporphyrin + Fe2+ <=> Heme + 2 H+ (R00310, EC 4.98.1.1). Catalysed by protoporphyrin/coproporphyrin ferrochelatase: hemH (SVI_2775).

## Cobalamin biosynthesis, cobyrinate a,c-diamide => cobalamin (module M00122, complete in this genome)
Step 1: Cob(II)yrinate a,c diamide => Adenosyl cobyrinate a,c diamide. 2 ATP + 2 Cob(II)yrinate a,c diamide + [Reduced NADPH---hemoprotein reductase] <=> 2 Triphosphate + 2 Adenosyl cobyrinate a,c diamide + [Oxidized NADPH---hemoprotein reductase] (R12184, EC 2.5.1.17). Catalysed by cob(I)alamin adenosyltransferase: cobO (SVI_0660).
Step 2: Adenosyl cobyrinate a,c diamide => Adenosyl cobyrinate hexaamide. Adenosyl cobyrinate a,c diamide + 4 L-Glutamine + 4 ATP + 4 H2O <=> Adenosyl cobyrinate hexaamide + 4 L-Glutamate + 4 Orthophosphate + 4 ADP (R05225, EC 6.3.5.10). Catalysed by adenosylcobyric acid synthase: cobQ (SVI_0659).
Step 3: Adenosyl cobyrinate hexaamide => Adenosyl cobinamide. ATP + Adenosyl cobyrinate hexaamide + (R)-1-Aminopropan-2-ol <=> ADP + Orthophosphate + Adenosyl cobinamide (R07302, EC 6.3.1.10). Catalysed by adenosylcobinamide-phosphate synthase: SVI_0911.
Step 4: Adenosyl cobinamide => Adenosyl cobinamide phosphate. Adenosyl cobinamide + ATP <=> Adenosyl cobinamide phosphate + ADP (R05221, EC 2.7.1.156). Catalysed by adenosylcobinamide kinase / adenosylcobinamide-phosphate guanylyltransferase: cobU (SVI_0658). Alternatively: Adenosyl cobinamide + GTP <=> Adenosyl cobinamide phosphate + GDP (R06558, EC 2.7.1.156). Catalysed by adenosylcobinamide kinase / adenosylcobinamide-phosphate guanylyltransferase: cobU.
  Alternative to steps 3-4: Adenosyl cobyrinate hexaamide => Adenosyl cobinamide phosphate. Adenosyl cobyrinate hexaamide + D-1-Aminopropan-2-ol O-phosphate + ATP <=> Adenosyl cobinamide phosphate + ADP + Orthophosphate (R06529, EC 6.3.1.10). Catalysed by adenosylcobinamide-phosphate synthase: SVI_0911.
Step 5: Adenosyl cobinamide phosphate => Adenosine-GDP-cobinamide. Adenosyl cobinamide phosphate + GTP <=> Adenosine-GDP-cobinamide + Diphosphate (R05222, EC 2.7.7.62). Catalysed by adenosylcobinamide kinase / adenosylcobinamide-phosphate guanylyltransferase: cobU.
Step 6: New starting compound: Dimethylbenzimidazole => N1-(5-Phospho-alpha-D-ribosyl)-5,6-dimethylbenzimidazole. Nicotinate D-ribonucleotide + Dimethylbenzimidazole <=> Nicotinate + N1-(5-Phospho-alpha-D-ribosyl)-5,6-dimethylbenzimidazole + H+ (R04148, EC 2.4.2.21). Catalysed by nicotinate-nucleotide--dimethylbenzimidazole phosphoribosyltransferase: cobT (SVI_0656).
Step 7: N1-(5-Phospho-alpha-D-ribosyl)-5,6-dimethylbenzimidazole => alpha-Ribazole. N1-(5-Phospho-alpha-D-ribosyl)-5,6-dimethylbenzimidazole + H2O <=> alpha-Ribazole + Orthophosphate (R04594, EC 3.1.3.73). Catalysed by alpha-ribazole phosphatase: SVI_0653.
Step 8: Adenosine-GDP-cobinamide + alpha-Ribazole => Cobamide coenzyme. Cobamide coenzyme + GMP <=> Adenosine-GDP-cobinamide + alpha-Ribazole (R05223, EC 2.7.8.26). Catalysed by adenosylcobinamide-GDP ribazoletransferase: cobS (SVI_0657).

## Riboflavin biosynthesis, plants and bacteria, GTP => riboflavin/FMN/FAD (module M00125, complete in this genome)
Step 1: GTP => 2,5-Diamino-6-(5-phospho-D-ribosylamino)pyrimidin-4(3H)-one. GTP + 4 H2O <=> Formate + 2,5-Diamino-6-(5-phospho-D-ribosylamino)pyrimidin-4(3H)-one + 2 Orthophosphate (R00425, EC 3.5.4.25). Catalysed by GTP cyclohydrolase II: ribA (SVI_2927); 3,4-dihydroxy 2-butanone 4-phosphate synthase / GTP cyclohydrolase II: ribAB (SVI_3196).
Step 2: 2,5-Diamino-6-(5-phospho-D-ribosylamino)pyrimidin-4(3H)-one => 5-Amino-6-(5'-phosphoribosylamino)uracil. 2,5-Diamino-6-(5-phospho-D-ribosylamino)pyrimidin-4(3H)-one + H2O <=> 5-Amino-6-(5'-phosphoribosylamino)uracil + Ammonia (R03459, EC 3.5.4.26). Catalysed by diaminohydroxyphosphoribosylaminopyrimidine deaminase / 5-amino-6-(5-phosphoribosylamino)uracil reductase: ribD (SVI_3198).
Step 3: 5-Amino-6-(5'-phosphoribosylamino)uracil => 5-Amino-6-(5'-phospho-D-ribitylamino)uracil. 5-Amino-6-(5'-phospho-D-ribitylamino)uracil + NADP+ <=> 5-Amino-6-(5'-phosphoribosylamino)uracil + NADPH + H+ (R03458, EC 1.1.1.193). Catalysed by diaminohydroxyphosphoribosylaminopyrimidine deaminase / 5-amino-6-(5-phosphoribosylamino)uracil reductase: ribD.
Step 4: 5-Amino-6-(5'-phospho-D-ribitylamino)uracil => 5-Amino-6-(1-D-ribitylamino)uracil. 5-Amino-6-(5'-phospho-D-ribitylamino)uracil + H2O <=> 5-Amino-6-(1-D-ribitylamino)uracil + Orthophosphate (R07280, EC 3.1.3.104). Catalysed by FMN hydrolase / 5-amino-6-(5-phospho-D-ribitylamino)uracil phosphatase: SVI_3834.
Step 5: New starting compound: D-Ribulose 5-phosphate => L-3,4-Dihydroxybutan-2-one 4-phosphate. D-Ribulose 5-phosphate <=> L-3,4-Dihydroxybutan-2-one 4-phosphate + Formate (R07281, EC 4.1.99.12). Catalysed by 3,4-dihydroxy 2-butanone 4-phosphate synthase: ribB (SVI_4217); 3,4-dihydroxy 2-butanone 4-phosphate synthase / GTP cyclohydrolase II: ribAB.
Step 6: 5-Amino-6-(1-D-ribitylamino)uracil + L-3,4-Dihydroxybutan-2-one 4-phosphate => 6,7-Dimethyl-8-(D-ribityl)lumazine. 5-Amino-6-(1-D-ribitylamino)uracil + L-3,4-Dihydroxybutan-2-one 4-phosphate <=> 6,7-Dimethyl-8-(D-ribityl)lumazine + 2 H2O + Orthophosphate (R04457, EC 2.5.1.78). Catalysed by 6,7-dimethyl-8-ribityllumazine synthase: ribH (SVI_3195).
Step 7: 6,7-Dimethyl-8-(D-ribityl)lumazine => Riboflavin. 2 6,7-Dimethyl-8-(D-ribityl)lumazine <=> Riboflavin + 5-Amino-6-(1-D-ribitylamino)uracil (R00066, EC 2.5.1.9). Catalysed by riboflavin synthase: ribE-1 (SVI_2307), ribE-2 (SVI_3197).
Step 8: Riboflavin => FMN. ATP + Riboflavin <=> ADP + FMN (R00549, EC 2.7.1.26). Catalysed by riboflavin kinase / FMN adenylyltransferase: ribF (SVI_1001).
Step 9: FMN => FAD. ATP + FMN <=> Diphosphate + FAD (R00161, EC 2.7.7.2). Catalysed by riboflavin kinase / FMN adenylyltransferase: ribF.

## Menaquinone biosynthesis, chorismate (+ polyprenyl-PP) => menaquinol (module M00116, complete in this genome)
Step 1: Chorismate <=> Isochorismate (R01717, EC 5.4.4.2). Catalysed by menaquinone-specific isochorismate synthase: menF (SVI_0120).
Step 2: Isochorismate => 2-Succinyl-5-enolpyruvyl-6-hydroxy-3-cyclohexene-1-carboxylate. Isochorismate + 2-Oxoglutarate <=> 2-Succinyl-5-enolpyruvyl-6-hydroxy-3-cyclohexene-1-carboxylate + CO2 (R08165, EC 2.2.1.9). Catalysed by 2-succinyl-5-enolpyruvyl-6-hydroxy-3-cyclohexene-1-carboxylate synthase: menD (SVI_0220).
Step 3: 2-Succinyl-5-enolpyruvyl-6-hydroxy-3-cyclohexene-1-carboxylate => (1R,6R)-6-Hydroxy-2-succinylcyclohexa-2,4-diene-1-carboxylate. 2-Succinyl-5-enolpyruvyl-6-hydroxy-3-cyclohexene-1-carboxylate <=> (1R,6R)-6-Hydroxy-2-succinylcyclohexa-2,4-diene-1-carboxylate + Pyruvate (R08166, EC 4.2.99.20). Catalysed by 2-succinyl-6-hydroxy-2,4-cyclohexadiene-1-carboxylate synthase: SVI_0219.
Step 4: (1R,6R)-6-Hydroxy-2-succinylcyclohexa-2,4-diene-1-carboxylate => 2-Succinylbenzoate. 2-Succinylbenzoate + H2O <=> (1R,6R)-6-Hydroxy-2-succinylcyclohexa-2,4-diene-1-carboxylate (R04031, EC 4.2.1.113). Catalysed by o-succinylbenzoate synthase: menC (SVI_0218).
Step 5: 2-Succinylbenzoate => 2-Succinylbenzoyl-CoA. ATP + 2-Succinylbenzoate + CoA <=> AMP + Diphosphate + 2-Succinylbenzoyl-CoA (R04030, EC 6.2.1.26). Catalysed by o-succinylbenzoate---CoA ligase: menE (SVI_0217).
Step 6: 2-Succinylbenzoyl-CoA => 1,4-Dihydroxy-2-naphthoyl-CoA. 2-Succinylbenzoyl-CoA <=> 1,4-Dihydroxy-2-naphthoyl-CoA + H2O (R07263, EC 4.1.3.36). Catalysed by naphthoate synthase: menB (SVI_4314).
Step 7: 1,4-Dihydroxy-2-naphthoyl-CoA => 1,4-Dihydroxy-2-naphthoate. 1,4-Dihydroxy-2-naphthoyl-CoA + H2O <=> 1,4-Dihydroxy-2-naphthoate + CoA (R07262, EC 3.1.2.28). Catalysed by 1,4-dihydroxy-2-naphthoyl-CoA hydrolase: SVI_3661.
Step 8: 1,4-Dihydroxy-2-naphthoate + all-trans-Polyprenyl diphosphate => Demethylmenaquinol. all-trans-Polyprenyl diphosphate + 1,4-Dihydroxy-2-naphthoate <=> Demethylmenaquinol + Diphosphate + CO2 (R10757, EC 2.5.1.74). Catalysed by 1,4-dihydroxy-2-naphthoate polyprenyltransferase: SVI_3117.
Step 9: Demethylmenaquinol => Menaquinol. Demethylmenaquinol + S-Adenosyl-L-methionine <=> Menaquinol + S-Adenosyl-L-homocysteine (R09736, EC 2.1.1.163). Catalysed by demethylmenaquinone methyltransferase / 2-methoxy-6-polyprenyl-1,4-benzoquinol methylase: ubiE (SVI_3806).

## Ubiquinone biosynthesis, prokaryotes, chorismate (+ polyprenyl-PP) => ubiquinol (module M00117, complete in this genome)
Step 1: Chorismate <=> 4-Hydroxybenzoate. 4-Hydroxybenzoate + Pyruvate <=> Chorismate (R01302, EC 4.1.3.40). Catalysed by chorismate lyase: SVI_4259.
Step 2: 4-Hydroxybenzoate + all-trans-Polyprenyl diphosphate => 4-Hydroxy-3-polyprenylbenzoate. all-trans-Polyprenyl diphosphate + 4-Hydroxybenzoate <=> 4-Hydroxy-3-polyprenylbenzoate + Diphosphate (R05000, EC 2.5.1.39). Catalysed by 4-hydroxybenzoate polyprenyltransferase: ubiA (SVI_3877).
Step 3: 4-Hydroxy-3-polyprenylbenzoate => 2-Polyprenylphenol. 2-Polyprenylphenol + CO2 <=> 4-Hydroxy-3-polyprenylbenzoate (R04985, EC 4.1.1.98). Catalysed by 4-hydroxy-3-polyprenylbenzoate decarboxylase: ubiD (SVI_3922); flavin prenyltransferase: SVI_3632.
Step 4: 2-Polyprenylphenol => 2-Polyprenyl-6-hydroxyphenol. 2-Polyprenylphenol + NADPH + H+ + Oxygen <=> 2-Polyprenyl-6-hydroxyphenol + NADP+ + H2O (R08768, EC 1.14.13.240). Catalysed by 2-polyprenylphenol 6-hydroxylase: SVI_3533.
Step 5: 2-Polyprenyl-6-hydroxyphenol => 2-Polyprenyl-6-methoxyphenol. 2-Polyprenyl-6-hydroxyphenol + S-Adenosyl-L-methionine <=> 2-Polyprenyl-6-methoxyphenol + S-Adenosyl-L-homocysteine (R08769, EC 2.1.1.222). Catalysed by 2-polyprenyl-6-hydroxyphenyl methylase / 3-demethylubiquinone-9 3-methyltransferase: ubiG (SVI_2067).
Step 6: 2-Polyprenyl-6-methoxyphenol => 2-Methoxy-6-all-trans-polyprenyl-1,4-benzoquinol. 2-Polyprenyl-6-methoxyphenol + Oxygen <=> 2-Methoxy-6-all-trans-polyprenyl-1,4-benzoquinol + H2O (R12658, EC 1.14.13.-). Catalysed by 2-octaprenyl-6-methoxyphenol hydroxylase: ubiH (SVI_3534).
Step 7: 2-Methoxy-6-all-trans-polyprenyl-1,4-benzoquinol => 5-Methoxy-2-methyl-3-(all-trans-polyprenyl)benzene-1,4-diol. S-Adenosyl-L-methionine + 2-Methoxy-6-all-trans-polyprenyl-1,4-benzoquinol <=> S-Adenosyl-L-homocysteine + 5-Methoxy-2-methyl-3-(all-trans-polyprenyl)benzene-1,4-diol (R09737, EC 2.1.1.201). Catalysed by demethylmenaquinone methyltransferase / 2-methoxy-6-polyprenyl-1,4-benzoquinol methylase: ubiE.
Step 8: 5-Methoxy-2-methyl-3-(all-trans-polyprenyl)benzene-1,4-diol => 3-Demethylubiquinol. 5-Methoxy-2-methyl-3-(all-trans-polyprenyl)benzene-1,4-diol + Reduced acceptor + Oxygen <=> 3-Demethylubiquinol + Acceptor + H2O (R12067, EC 1.14.99.60). Catalysed by 3-demethoxyubiquinol 3-hydroxylase: SVI_3391.
Step 9: 3-Demethylubiquinol => Ubiquinol. S-Adenosyl-L-methionine + 3-Demethylubiquinol <=> S-Adenosyl-L-homocysteine + Ubiquinol (R12657, EC 2.1.1.64). Catalysed by 2-polyprenyl-6-hydroxyphenyl methylase / 3-demethylubiquinone-9 3-methyltransferase: ubiG.

## Thiamine biosynthesis, prokaryotes, AIR (+ DXP/tyrosine) => TMP/TPP (module M00127, complete in this genome)
Step 1: Sulfur-carrier protein => Adenylyl-[sulfur-carrier protein]. Sulfur-carrier protein + ATP <=> Adenylyl-[sulfur-carrier protein] + Diphosphate (R07459, EC 2.7.7.73). Catalysed by sulfur carrier protein ThiS adenylyltransferase: SVI_2369.
Step 2: Adenylyl-[sulfur-carrier protein] => Thiocarboxy-[sulfur-carrier protein]. [Enzyme]-S-sulfanylcysteine + Adenylyl-[sulfur-carrier protein] + Reduced acceptor <=> AMP + Thiocarboxy-[sulfur-carrier protein] + [Enzyme]-cysteine + Acceptor (R07461, EC 2.8.1.4). Catalysed by tRNA uracil 4-sulfurtransferase: thiI (SVI_1125).
Step 3: New starting compound: L-Tyrosine => Iminoglycine. L-Tyrosine + S-Adenosyl-L-methionine + Reduced acceptor <=> Iminoglycine + 4-Cresol + 5'-Deoxyadenosine + L-Methionine + Acceptor (R10246, EC 4.1.99.19). Catalysed by 2-iminoacetate synthase: thiH (SVI_2366).
Step 4: 1-Deoxy-D-xylulose 5-phosphate + Iminoglycine + Thiocarboxy-[sulfur-carrier protein] => 2-[(2R,5Z)-2-Carboxy-4-methylthiazol-5(2H)-ylidene]ethyl phosphate. 1-Deoxy-D-xylulose 5-phosphate + Iminoglycine + Thiocarboxy-[sulfur-carrier protein] <=> 2-[(2R,5Z)-2-Carboxy-4-methylthiazol-5(2H)-ylidene]ethyl phosphate + Sulfur-carrier protein + 2 H2O (R10247, EC 2.8.1.10). Catalysed by thiazole synthase: thiG (SVI_2367).
Step 5: 2-[(2R,5Z)-2-Carboxy-4-methylthiazol-5(2H)-ylidene]ethyl phosphate => 2-(2-Carboxy-4-methylthiazol-5-yl)ethyl phosphate. Reaction R09977. No gene is listed for this step.
Step 6: New starting compound: Aminoimidazole ribotide => 4-Amino-2-methyl-5-(phosphooxymethyl)pyrimidine. Aminoimidazole ribotide + S-Adenosyl-L-methionine <=> 4-Amino-2-methyl-5-(phosphooxymethyl)pyrimidine + 5'-Deoxyadenosine + L-Methionine + Formate + CO (R03472, EC 4.1.99.17). Catalysed by phosphomethylpyrimidine synthase: thiC (SVI_2371).
Step 7: 4-Amino-2-methyl-5-(phosphooxymethyl)pyrimidine => 4-Amino-5-hydroxymethyl-2-methylpyrimidine diphosphate. ATP + 4-Amino-2-methyl-5-(phosphooxymethyl)pyrimidine <=> ADP + 4-Amino-5-hydroxymethyl-2-methylpyrimidine diphosphate (R04509, EC 2.7.4.7). Catalysed by hydroxymethylpyrimidine kinase / phosphomethylpyrimidine kinase / thiamine-phosphate diphosphorylase: thiDE (SVI_2370).
Step 8: 4-Amino-5-hydroxymethyl-2-methylpyrimidine diphosphate + 2-(2-Carboxy-4-methylthiazol-5-yl)ethyl phosphate => Thiamin monophosphate. 4-Amino-5-hydroxymethyl-2-methylpyrimidine diphosphate + 2-(2-Carboxy-4-methylthiazol-5-yl)ethyl phosphate <=> Thiamin monophosphate + Diphosphate + CO2 (R10712, EC 2.5.1.3). Catalysed by hydroxymethylpyrimidine kinase / phosphomethylpyrimidine kinase / thiamine-phosphate diphosphorylase: thiDE.
Step 9: Thiamin monophosphate => Thiamin diphosphate. ATP + Thiamin monophosphate <=> ADP + Thiamin diphosphate (R00617, EC 2.7.4.16). Catalysed by thiamine-monophosphate kinase: thiL (SVI_3193).

## Ubiquinone biosynthesis, O2-independent, prokaryotes, chorismate (+ polyprenyl-PP) => ubiquinol (module M00989, complete in this genome)
Step 1: Chorismate <=> 4-Hydroxybenzoate. Reaction R01302 (SVI_4259), as in step 1 of module M00117.
Step 2: 4-Hydroxybenzoate + all-trans-Polyprenyl diphosphate => 4-Hydroxy-3-polyprenylbenzoate. Reaction R05000 (ubiA), as in step 2 of module M00117.
Step 3: 4-Hydroxy-3-polyprenylbenzoate => 2-Polyprenylphenol. Reaction R04985 (ubiD, SVI_3632), as in step 3 of module M00117.
Step 4: 2-Polyprenylphenol => 2-Polyprenyl-6-hydroxyphenol. 2-Polyprenylphenol + Prephenate + Acceptor <=> 2-Polyprenyl-6-hydroxyphenol + Phenylpyruvate + CO2 + Reduced acceptor (R13439, EC 1.97.1.15). Catalysed by 2-(all-trans-polyprenyl)phenol 6-hydroxylase (prephenate) UbiU: SVI_3239; 2-(all-trans-polyprenyl)phenol 6-hydroxylase (prephenate) UbiV: SVI_3240.
Step 5: 2-Polyprenyl-6-hydroxyphenol => 2-Polyprenyl-6-methoxyphenol. Reaction R08769 (ubiG), as in step 5 of module M00117.
Step 6: 2-Polyprenyl-6-methoxyphenol => 2-Methoxy-6-all-trans-polyprenyl-1,4-benzoquinol. 2-Polyprenyl-6-methoxyphenol + Prephenate + Acceptor <=> 2-Methoxy-6-all-trans-polyprenyl-1,4-benzoquinol + Phenylpyruvate + CO2 + Reduced acceptor (R13440, EC 1.97.1.15). Catalysed by 2-(all-trans-polyprenyl)phenol 6-hydroxylase (prephenate) UbiU: SVI_3239; 2-(all-trans-polyprenyl)phenol 6-hydroxylase (prephenate) UbiV: SVI_3240.
Step 7: 2-Methoxy-6-all-trans-polyprenyl-1,4-benzoquinol => 5-Methoxy-2-methyl-3-(all-trans-polyprenyl)benzene-1,4-diol. Reaction R09737 (ubiE), as in step 7 of module M00117.
Step 8: 5-Methoxy-2-methyl-3-(all-trans-polyprenyl)benzene-1,4-diol => 3-Demethylubiquinol. 5-Methoxy-2-methyl-3-(all-trans-polyprenyl)benzene-1,4-diol + Prephenate + Acceptor <=> 3-Demethylubiquinol + Phenylpyruvate + CO2 + Reduced acceptor (R13441, EC 1.97.1.15). Catalysed by 2-(all-trans-polyprenyl)phenol 6-hydroxylase (prephenate) UbiU: SVI_3239; 2-(all-trans-polyprenyl)phenol 6-hydroxylase (prephenate) UbiV: SVI_3240.
Step 9: 3-Demethylubiquinol => Ubiquinol. Reaction R12657 (ubiG), as in step 9 of module M00117.

## Tetrahydrofolate biosynthesis, GTP => THF (module M00126, complete in this genome)
Step 1: GTP => Formamidopyrimidine nucleoside triphosphate. GTP + H2O <=> Formamidopyrimidine nucleoside triphosphate (R00428, EC 3.5.4.16). Catalysed by GTP cyclohydrolase IA: folE (SVI_4064).
Step 2: Formamidopyrimidine nucleoside triphosphate => 2,5-Diaminopyrimidine nucleoside triphosphate. Formamidopyrimidine nucleoside triphosphate + H2O <=> 2,5-Diaminopyrimidine nucleoside triphosphate + Formate (R05046, EC 3.5.4.16). Catalysed by GTP cyclohydrolase IA: folE.
Step 3: 2,5-Diaminopyrimidine nucleoside triphosphate <=> 2,5-Diamino-6-(5'-triphosphoryl-3',4'-trihydroxy-2'-oxopentyl)-amino-4-oxopyrimidine (R05048, EC 3.5.4.16). Catalysed by GTP cyclohydrolase IA: folE.
Step 4: 2,5-Diamino-6-(5'-triphosphoryl-3',4'-trihydroxy-2'-oxopentyl)-amino-4-oxopyrimidine => 7,8-Dihydroneopterin 3'-triphosphate. 7,8-Dihydroneopterin 3'-triphosphate + H2O <=> 2,5-Diamino-6-(5'-triphosphoryl-3',4'-trihydroxy-2'-oxopentyl)-amino-4-oxopyrimidine (R04639, EC 3.5.4.16). Catalysed by GTP cyclohydrolase IA: folE.
Step 5: 7,8-Dihydroneopterin 3'-triphosphate => Dihydroneopterin phosphate. Reaction R04638. No gene is listed for this step.
Step 6: Dihydroneopterin phosphate => 7,8-Dihydroneopterin. Reaction R04621. No gene is listed for this step.
  Alternative to steps 5-6: 7,8-Dihydroneopterin 3'-triphosphate => 7,8-Dihydroneopterin. 7,8-Dihydroneopterin 3'-triphosphate + 3 H2O <=> 7,8-Dihydroneopterin + 3 Orthophosphate (R04620, EC 3.1.3.1). Catalysed by alkaline phosphatase: SVI_1059, SVI_1060, SVI_3688.
Step 7: 7,8-Dihydroneopterin => 6-(Hydroxymethyl)-7,8-dihydropterin. 7,8-Dihydroneopterin <=> Glycolaldehyde + 6-(Hydroxymethyl)-7,8-dihydropterin (R03504, EC 4.1.2.25). Catalysed by 7,8-dihydroneopterin aldolase/epimerase/oxygenase: folB (SVI_0884).
Step 8: 6-(Hydroxymethyl)-7,8-dihydropterin => 6-Hydroxymethyl-7,8-dihydropterin diphosphate. ATP + 6-(Hydroxymethyl)-7,8-dihydropterin <=> AMP + 6-Hydroxymethyl-7,8-dihydropterin diphosphate (R03503, EC 2.7.6.3). Catalysed by 2-amino-4-hydroxy-6-hydroxymethyldihydropteridine diphosphokinase: folK-1 (SVI_0885), folK-2 (SVI_3623).
Step 9: From the product of step 7: 6-(Hydroxymethyl)-7,8-dihydropterin => Dihydropteroate. 6-(Hydroxymethyl)-7,8-dihydropterin + 4-Aminobenzoate <=> Dihydropteroate + H2O (R03066, EC 2.5.1.15). Catalysed by dihydropteroate synthase: folP (SVI_3295).
Step 10: From the product of step 8: 6-Hydroxymethyl-7,8-dihydropterin diphosphate => Dihydropteroate. 6-Hydroxymethyl-7,8-dihydropterin diphosphate + 4-Aminobenzoate <=> Diphosphate + Dihydropteroate (R03067, EC 2.5.1.15). Catalysed by dihydropteroate synthase: folP.
Step 11: Dihydropteroate => Dihydrofolate. ATP + Dihydropteroate + L-Glutamate <=> ADP + Orthophosphate + Dihydrofolate (R02237, EC 6.3.2.12, 6.3.2.17). Catalysed by dihydrofolate synthase / folylpolyglutamate synthase: folC (SVI_2876).
Step 12: Dihydrofolate <=> Tetrahydrofolate. Tetrahydrofolate + NAD+ <=> Dihydrofolate + NADH + H+ (R00936, EC 1.5.1.3). Catalysed by dihydrofolate reductase: folA (SVI_0792). Alternatively: Tetrahydrofolate + NADP+ <=> Dihydrofolate + NADPH + H+ (R00939, EC 1.5.1.3). Catalysed by dihydrofolate reductase: folA.

## Pyridoxal phosphate biosynthesis, erythrose-4P => pyridoxal-P (module M00124, complete in this genome)
Step 1: D-Erythrose 4-phosphate <=> 4-Phospho-D-erythronate. D-Erythrose 4-phosphate + NAD+ + H2O <=> 4-Phospho-D-erythronate + NADH + H+ (R01825, EC 1.2.1.72). Catalysed by D-erythrose 4-phosphate dehydrogenase: epd (SVI_0715).
Step 2: 4-Phospho-D-erythronate <=> 2-Oxo-3-hydroxy-4-phosphobutanoate. 4-Phospho-D-erythronate + NAD+ <=> 2-Oxo-3-hydroxy-4-phosphobutanoate + NADH + H+ (R04210, EC 1.1.1.290). Catalysed by erythronate-4-phosphate dehydrogenase: pdxB (SVI_2880).
Step 3: 2-Oxo-3-hydroxy-4-phosphobutanoate <=> O-Phospho-4-hydroxy-L-threonine. O-Phospho-4-hydroxy-L-threonine + 2-Oxoglutarate <=> 2-Oxo-3-hydroxy-4-phosphobutanoate + L-Glutamate (R05085, EC 2.6.1.52). Catalysed by phosphoserine aminotransferase: serC (SVI_2069).
Step 4: O-Phospho-4-hydroxy-L-threonine => 2-Amino-3-oxo-4-phosphonooxybutyrate. O-Phospho-4-hydroxy-L-threonine + NAD+ <=> 2-Amino-3-oxo-4-phosphonooxybutyrate + NADH + H+ (R05681, EC 1.1.1.262). Catalysed by 4-hydroxythreonine-4-phosphate dehydrogenase: pdxA (SVI_0798).
Step 5: 2-Amino-3-oxo-4-phosphonooxybutyrate => 3-Amino-2-oxopropyl phosphate. 2-Amino-3-oxo-4-phosphonooxybutyrate <=> 3-Amino-2-oxopropyl phosphate + CO2 (R07406, EC 1.1.1.262). Catalysed by 4-hydroxythreonine-4-phosphate dehydrogenase: pdxA.
Step 6: 3-Amino-2-oxopropyl phosphate => Pyridoxine phosphate. 3-Amino-2-oxopropyl phosphate + 1-Deoxy-D-xylulose 5-phosphate <=> Pyridoxine phosphate + Orthophosphate + 2 H2O (R05838, EC 2.6.99.2). Catalysed by pyridoxine 5-phosphate synthase: pdxJ (SVI_0941).
